Generated by homology with MetaCyc database (JunGeng/Microbiota-D3): 1,5-anhydrofructose degradation
Organism: Phocaeicola vulgatus ATCC 8482
3 reactions and 4 genes.

1. 1,5-anhydro-D-fructose reductase (1.1.1.292-RXN), EC 1.1.1.292
   1,5-anhydro-D-fructose + NADH-P-OR-NOP + H+ → 1,5-anhydro-D-mannitol + NAD(P)+  (system)
   Genes: BVU_RS11610
   Rhea 24208; KEGG R08194

2. phosphohexose isomerase;phosphoglucose isomerase;glucose-6-phosphate isomerase;Glucose-6-phosphate isomerase;glucose 6-phosphate isomerase (PGLUCISOM-RXN), EC 5.3.1.9
   D-glucose-6-phosphate ⇌ beta-D-fructofuranose 6-phosphate  (system)
   Genes: BVU_RS20600
   Rhea 11819; KEGG R00771

3. phosphomannose isomerase;mannose-6-phosphate isomerase (MANNPISOM-RXN), EC 5.3.1.8
   D-mannose-6-phosphate ⇌ beta-D-fructofuranose 6-phosphate  (system)
   Genes: BVU_RS13330 or BVU_RS19785
   Rhea 12359; KEGG R00772

Genes: BVU_RS11610, BVU_RS20600, BVU_RS13330, BVU_RS19785